# Cardiolipin Biosynthesis CL(8:0/11:0/i-13:0/24:0) (SMP0670936)

Organism: Rattus norvegicus
Category: Metabolite Pathway / Metabolic
Propagated by homology from SMP0228632

## Description
Cardiolipin (CL) is an important component of the inner mitochondrial membrane where it constitutes about 20% of the total lipid composition. It is essential for the optimal function of numerous enzymes that are involved in mitochondrial energy metabolism (Wikipedia). Cardiolipin biosynthesis occurs mainly in the mitochondria, but there also exists an alternative synthesis route for CDP-diacylglycerol that takes place in the endoplasmic reticulum. This second route may supplement this pathway. All membrane-localized enzymes are coloured dark green in the image. First, dihydroxyacetone phosphate (or glycerone phosphate) from glycolysis is used by the cytosolic enzyme glycerol-3-phosphate dehydrogenase [NAD(+)] to synthesize sn-glycerol 3-phosphate. Second, the mitochondrial outer membrane enzyme glycerol-3-phosphate acyltransferase esterifies an acyl-group to the sn-1 position of sn-glycerol 3-phosphate to form 1-acyl-sn-glycerol 3-phosphate (lysophosphatidic acid or LPA). Third, the enzyme 1-acyl-sn-glycerol-3-phosphate acyltransferase converts LPA into phosphatidic acid (PA or 1,2-diacyl-sn-glycerol 3-phosphate) by esterifying an acyl-group to the sn-2 position of the glycerol backbone. PA is then transferred to the inner mitochondrial membrane to continue cardiolipin synthesis. Fourth, magnesium-dependent phosphatidate cytidylyltransferase catalyzes the conversion of PA into CDP-diacylglycerol. Fifth, CDP-diacylglycerol--glycerol-3-phosphate 3-phosphatidyltransferase synthesizes phosphatidylglycerophosphate (PGP). Sixth, phosphatidylglycerophosphatase and protein-tyrosine phosphatase dephosphorylates PGP to form phosphatidylglycerol (PG). Last, cardiolipin synthase catalyzes the synthesis of cardiolipin by transferring a phosphatidyl group from a second CDP-diacylglycerol to PG. It requires a divalent metal cation cofactor.

## References
PMID 15057822, PMID 22673903, PMID 15489334, PMID 15632090